gapfilled_cpd00345_c0 (C-CoMP-STC/GEM-mit1002): Peptidoglycan biosynthesis
Organism: an organism or community that the file does not name
7 reactions and 6 genes.
The model file names no subsystems; reactions are grouped by the subsystem or pathway that their identifiers have in BiGG, VMH, KEGG or MetaCyc, so a group may be only a fragment of its pathway.

1. UDP-N-acetylmuramoyl-L-alanyl-D-glutamyl-L-lysine:alanyl-D-alanine (rxn03141_c0), EC 6.3.2.10
   ATP + Ala-Ala + UDP-N-acetylmuramoyl-L-alanyl-gamma-D-glutamyl-L-lysine -> ADP + Phosphate + H+ + UDPMurAc(oyl-L-Ala-D-gamma-Glu-L-Lys-D-Ala-D-Ala)  (cytosol)
   Genes: 2926

2. UDPMurAc(oyl-L-Ala-D-gamma-Glu-L-Lys-D-Ala-D-Ala):undecaprenyl-phosphate phospho-N-acetylmuramoyl-pentapeptide-transferase (rxn03903_c0), EC 2.7.8.13
   Undecaprenylphosphate + UDPMurAc(oyl-L-Ala-D-gamma-Glu-L-Lys-D-Ala-D-Ala) <-> UMP + MurAc(oyl-L-Ala-D-gamma-Glu-L-Lys-D-Ala-D-Ala)-diphospho- undecaprenol  (cytosol)
   Genes: 2925

3. UDP-N-acetylmuramoyl-L-alanyl-gamma-D-glutamyl-meso-2,6-diaminopimeloyl-D-alanyl-D-alanine:undecaprenyl-phosphate phospho-N-acetylmuramoyl-pentapeptide-transferase (rxn03904_c0), EC 2.7.8.13
   Undecaprenylphosphate + UDP-N-acetylmuramoyl-L-alanyl-D-glutamyl-6-carboxy-L-lysyl-D-alanyl- D-alanine <-> UMP + Undecaprenyl-diphospho-N-acetylmuramoyl-L-alanyl-D-glutamyl-meso-2-6-diaminopimeloyl-D-alanyl-D-alanine  (cytosol)
   Genes: 2925

4. UDP-N-acetyl-D-glucosamine:undecaprenyl-diphospho-N-acetylmuramoyl-L-alanyl-gamma-D-glutamyl-meso-2,6-diaminopimeloyl-D-alanyl-D-alanine 4-beta-N-acetylglucosaminlytransferase (rxn03408_c0), EC 2.4.1.227
   UDP-N-acetylglucosamine + Undecaprenyl-diphospho-N-acetylmuramoyl-L-alanyl-D-glutamyl-meso-2-6-diaminopimeloyl-D-alanyl-D-alanine <-> UDP + Undecaprenyl-diphospho-N-acetylmuramoyl--N-acetylglucosamine-L-ala-D-glu-meso-2-6-diaminopimeloyl-D-ala-D-ala  (cytosol)
   Genes: 2922

5. UDP-N-acetyl-D-glucosamine:N-acetyl-alpha-D-muramyl(oyl-L-Ala-gamma-D-Glu-L-Lys-D-Ala-D-Ala)-diphosphoundecaprenol 4-beta-N-acetylglucosaminlytransferase (rxn03933_c0), EC 2.4.1.227
   UDP-N-acetylglucosamine + MurAc(oyl-L-Ala-D-gamma-Glu-L-Lys-D-Ala-D-Ala)-diphospho- undecaprenol <-> UDP + Undecaprenyl-diphospho-N-acetylmuramoyl-(N-acetylglucosamine)-L-alanyl-gamma-D-glutamyl-L-lysyl-D-alanyl-D-alanine  (cytosol)
   Genes: 2922

6. Undecaprenyl-diphospho-N-acetylmuramoyl-(N-acetylglucosamine)-L-alanyl-gamma-D-glutamyl-L-lysyl-D-alanyl-D-alanine:ammonia ligase (ADP-forming) (rxn03407_c0), EC 6.3.5.-
   ATP + NH3 + Undecaprenyl-diphospho-N-acetylmuramoyl-(N-acetylglucosamine)-L-alanyl-gamma-D-glutamyl-L-lysyl-D-alanyl-D-alanine -> ADP + Phosphate + H+ + Undecaprenyl-diphospho-N-acetylmuramoyl-(N-acetylglucosamine)-L-alanyl-D-isoglutaminyl-L-lysyl-D-alanyl-D-alanine  (cytosol)
   Genes: 3079

7. Undecaprenyl-diphosphate phosphohydrolase (rxn03901_c0), EC 3.6.1.27
   H2O + Bactoprenyl diphosphate -> Phosphate + 2 H+ + Undecaprenylphosphate  (cytosol)
   Genes: 2357 or 722

Genes: 2922, 2925, 3079, 2926, 2357, 722